Reactions with no subsystem in an organism or community that the file does not name
Subsystem of BPE_RA2 (Devlin-Moyer/macaw), a genome-scale metabolic model of an organism or community that the file does not name. It holds 93 reactions and 179 genes.

1. glutathione:NAD+ oxidoreductase (R00094), EC 1.8.1.7
   NAD+ + 2 Glutathione <-> NADH + H+ + Glutathione disulfide  (system)
   Genes: BP2120

2. carbonate hydro-lyase (carbon-dioxide-forming); (R00132), EC 4.2.1.1
   Carbonic acid <-> H2O + CO2  (system)
   Genes: BP3425

3. adenosine-3',5'-bisphosphate 3'-phosphohydrolase (R00188), EC 3.1.3.7, 3.1.3.97
   H2O + Adenosine 3',5'-bisphosphate <-> Orthophosphate + AMP  (system)
   Genes: BP1116

4. citrate oxaloacetate-lyase (forming acetate from the pro-S carboxymethyl group of citrate); (R00362), EC 4.1.3.6
   Citrate <-> Acetate + Oxaloacetate  (system)
   Genes: BP1348 or BP1861

5. O3-Acetyl-L-serine acetate-lyase (adding hydrogen sulfide) (R03601), EC 2.5.1.47
   O-Acetyl-L-serine + Hydrogen selenide <-> Acetate + L-Selenocysteine  (system)
   Genes: BP0958

6. O3-acetyl-L-serine:thiosulfate 2-amino-2-carboxyethyltransferase (reducing, L-cysteine-forming); (R04859), EC 2.5.1.47, 2.5.1.49
   H+ + Thiosulfate + Thioredoxin + O-Acetyl-L-serine <-> Acetate + Sulfite + L-Cysteine + Thioredoxin disulfide  (system)
   Genes: BP0958 or BP3528

7. L-cysteine:sulfur-acceptor sulfurtransferase (R11528), EC 2.8.1.7
   L-Cysteine + [Protein]-L-cysteine <-> L-Alanine + [Protein]-S-sulfanyl-L-cysteine  (system)
   Genes: BP1799 or BP1842

8. N-Acetylmuramoyl-Ala amidohydrolase (R04112), EC 3.5.1.28
   H2O + N-Acetylmuramoyl-Ala <-> L-Alanine + N-Acetylmuramate  (system)
   Genes: BP0246

9. [enzyme]-S-sulfanylcysteine:sulfur-acceptor sulfurtransferase (R11529), EC 2.8.1.7
   [Protein]-L-cysteine + [Enzyme]-S-sulfanylcysteine <-> [Enzyme]-cysteine + [Protein]-S-sulfanyl-L-cysteine  (system)
   Genes: BP1799

10. [enzyme]-S-sulfanylcysteine:tRNA-uridine sulfurtransferase (ATP-hydrolysing) (R08700), EC 2.8.1.13
   ATP + tRNA uridine + [Enzyme]-S-sulfanylcysteine <-> Diphosphate + AMP + [Enzyme]-cysteine + tRNA containing 2-thiouridine  (system)
   Genes: BP2893

11. (deoxyribonucleotide)n:5'-phospho-(deoxyribonucleotide)m ligase (AMP-forming, NMN-forming) (R00382), EC 6.5.1.2, 6.5.1.6
   NAD+ + C00039(n) + C02128(m) <-> AMP + C00039(n+m) + Nicotinamide D-ribonucleotide  (system)
   Genes: BP3560

12. S-adenosyl-L-methionine:tRNA guanine N1-methyltransferase; (R00597), EC 2.1.1.228
   S-Adenosyl-L-methionine + tRNA guanine <-> S-Adenosyl-L-homocysteine + tRNA containing N1-methylguanine  (system)
   Genes: BP1841

13. S-adenosyl-L-methione:demethylmenaquinol methyltransferase (R09736), EC 2.1.1.163
   S-Adenosyl-L-methionine + Demethylmenaquinol <-> S-Adenosyl-L-homocysteine + Menaquinol  (system)
   Genes: BP0161

14. tRNA (N6-dimethylallyladenosine):sulfur-donor,S-adenosyl-L-methionine C2-methylthiotransferase (R10645), EC 2.8.4.3
   2 S-Adenosyl-L-methionine + tRNA containing 6-isopentenyladenosine + Sulfur donor <-> S-Adenosyl-L-homocysteine + L-Methionine + 5'-Deoxyadenosine + 2-Methylthio-N6-dimethylallyladenine in tRNA  (system)
   Genes: BP1041

15. R10647, EC 2.8.4.3
   S-Adenosyl-L-methionine + 2-Thio-N6-dimethylallyladenine in tRNA <-> S-Adenosyl-L-homocysteine + 2-Methylthio-N6-dimethylallyladenine in tRNA  (system)
   Genes: BP1041

16. [ribosomal protein S12]-L-aspartate:sulfur-donor,S-adenosyl-L-methionine C3-methylthiotransferase (R10652), EC 2.8.4.4
   2 S-Adenosyl-L-methionine + Sulfur donor + [Ribosomal protein S12]-L-aspartate <-> S-Adenosyl-L-homocysteine + L-Methionine + 5'-Deoxyadenosine + [Ribosomal protein S12]-3-methylthioaspartate  (system)
   Genes: BP0545

17. S-adenosyl-L-methionine:[protein]-L-glutamine (N5-glutamine)-methyltransferase (R10806), EC 2.1.1.297, 2.1.1.298
   S-Adenosyl-L-methionine + Protein glutamine <-> S-Adenosyl-L-homocysteine + Protein N5-methyl-L-glutamine  (system)
   Genes: BP0679 or BP1762

18. R10646, EC 2.8.4.3
   S-Adenosyl-L-methionine + tRNA containing 6-isopentenyladenosine + Sulfur donor <-> L-Methionine + 5'-Deoxyadenosine + 2-Thio-N6-dimethylallyladenine in tRNA  (system)
   Genes: BP1041

19. menaquinol:O2 oxidoreductase (H+-transporting) (R09492), EC 1.10.3.12
   Oxygen + 2 Menaquinol <-> 2 H2O + 2 Menaquinone  (system)
   Genes: BP2932 or BP2730 or BP2933 or BP2729

20. acyl-[acyl-carrier protein]:NADP+ oxidoreductase (R01404), EC 1.3.1.10, 1.3.1.39, 1.3.1.104
   NADP+ + Acyl-[acyl-carrier protein] <-> NADPH + H+ + trans-2,3-Dehydroacyl-[acyl-carrier protein]  (system)
   Genes: BP0229 or BP1163 or BP3215 or BP1002

21. 4-hydroxy-2-oxo-heptandioate succinate-semialdehyde-lyase (pyruvate-forming) (R01645), EC 4.1.2.52
   4-Hydroxy-2-oxo-heptanedioate <-> Pyruvate + Succinate semialdehyde  (system)
   Genes: BP2774

22. pyruvate:[dihydrolipoyllysine-residue acetyltransferase]-lipoyllysine 2-oxidoreductase (decarboxylating, acceptor-acetylating) (R01699), EC 1.2.4.1
   Pyruvate + Enzyme N6-(lipoyl)lysine <-> CO2 + [Dihydrolipoyllysine-residue acetyltransferase] S-acetyldihydrolipoyllysine  (system)
   Genes: BP0629 or BP0628 or BP0993 or BP1121

23. 2-Acetolactate pyruvate-lyase (carboxylating) (R03050), EC 2.2.1.6
   Thiamin diphosphate + 2-Acetolactate <-> Pyruvate + 2-(alpha-Hydroxyethyl)thiamine diphosphate  (system)
   Genes: BP0789 or BP0467 or BP0784 or BP3453 or BP0773 or BP1538 or BP0860 or BP1860 or BP1535 or BP0790

24. 3-mercaptopyruvate:cyanide sulfurtransferase (R03106), EC 2.8.1.2
   Mercaptopyruvate + Hydrogen cyanide <-> Pyruvate + Thiocyanate  (system)
   Genes: BP2280

25. (S)-2-Acetolactate pyruvate-lyase (carboxylating) (R04672), EC 2.2.1.6
   Thiamin diphosphate + (S)-2-Acetolactate <-> Pyruvate + 2-(alpha-Hydroxyethyl)thiamine diphosphate  (system)
   Genes: BP0789 or BP0467 or BP0784 or BP3453 or BP0773 or BP1538 or BP0860 or BP1860 or BP1535 or BP0790

26. (3R)-citramalyl-CoA pyruvate-lyase (acetyl-CoA-forming) (R10674), EC 4.1.3.46
   (3R)-Citramalyl-CoA <-> Pyruvate + Acetyl-CoA  (system)
   Genes: BP3695 or BP3847

27. carboxybiotin-carboxyl-carrier-protein:acetyl-CoA carboxytransferase (R04386), EC 6.4.1.2
   Acetyl-CoA + Carboxybiotin-carboxyl-carrier protein <-> Malonyl-CoA + Holo-[carboxylase]  (system)
   Genes: BP1910 or BP3591

28. biotin-carboxyl-carrier-protein:carbon-dioxide ligase (ADP-forming) (R04385), EC 6.3.4.14
   ATP + HCO3- + Holo-[carboxylase] <-> ADP + Orthophosphate + Carboxybiotin-carboxyl-carrier protein  (system)
   Genes: BP0449 or BP0889 or BP2996

29. (S)-2-Aceto-2-hydroxybutanoate pyruvate-lyase (carboxylating) (R04673), EC 2.2.1.6
   2-Oxobutanoate + 2-(alpha-Hydroxyethyl)thiamine diphosphate <-> Thiamin diphosphate + (S)-2-Aceto-2-hydroxybutanoate  (system)
   Genes: BP0789 or BP0467 or BP0784 or BP3453 or BP0773 or BP1538 or BP0860 or BP1860 or BP1535 or BP0790

30. Dihydrolipoamide:NAD+ oxidoreductase (R01698), EC 1.8.1.4
   NAD+ + Dihydrolipoamide <-> NADH + H+ + Lipoamide  (system)
   Genes: BP1126 or BP0995 or BP0618 or BP1729

31. (R,R)-tartrate carboxy-lyase (D-glycerate-forming) (R01751), EC 4.1.1.73
   (R,R)-Tartaric acid <-> CO2 + D-Glycerate  (system)
   Genes: BP2291

32. (3R)-3-hydroxyacyl-CoA:NADP+ oxidoreductase (R01779), EC 1.1.1.36
   NADP+ + (3R)-3-Hydroxyacyl-CoA <-> NADPH + H+ + 3-Oxoacyl-CoA  (system)
   Genes: BP1150 or BP2441 or BP2554 or BP2854 or BP0772 or BP1128 or BP2094 or BP2841 or BP1785 or BP1672 or BP1668 or BP0859 or BP0229 or BP1222 or BP2454 or BP0219 or BP1132

33. NADH:ubiquinone oxidoreductase (R02166), EC 1.6.5.3
   Acceptor + Ubiquinol <-> Reduced acceptor + Ubiquinone  (system)
   Genes: BP3419 or BP0843 or BP0844 or BP0845 or BP0846 or BP0847 or BP0848 or BP0852 or BP1691 or BP0853 or BP0854

34. N-acyl-D-amino acid amidohydrolase (R02192), EC 3.5.1.81
   H2O + N-Acyl-D-amino acid <-> Carboxylate + D-Amino acid  (system)
   Genes: BP1207

35. Monocarboxylic acid amide amidohydrolase (R03909), EC 3.5.1.4
   H2O + Monocarboxylic acid amide <-> Ammonia + Carboxylate  (system)
   Genes: BP0487 or BP0130 or BP2039 or BP3713 or BP0722 or BP2875

36. D-amino acid:quinone oxidoreductase (deaminating) (R09493), EC 1.4.5.1
   H2O + D-Amino acid + Quinone <-> Ammonia + 2-Oxo acid + Hydroquinone (C15603)  (system)
   Genes: BP1818 or BP3009 or BP2210

37. 2-Propyn-1-al:NAD+ oxidoreductase (R02940), EC 1.2.1.3
   H2O + NAD+ + 2-Propynal <-> NADH + H+ + Propynoate  (system)
   Genes: BP0465 or BP0207 or BP0919

38. dTDPglucose 4-epimerase (R02984), EC 5.1.3.2
   dTDP-glucose <-> dTDP-galactose  (system)
   Genes: BP0109

39. tRNA-guanosine34:queuine tRNA-D-ribosyltransferase (R03789), EC 2.4.2.29
   Queuine + tRNA guanine <-> Guanine + tRNA queuine  (system)
   Genes: BP1049

40. tRNA-guanosine34:7-aminomethyl-7-carbaguanine tRNA-D-ribosyltransferase (R10209), EC 2.4.2.29
   tRNA guanine + 7-Aminomethyl-7-carbaguanine <-> Guanine + tRNA 7-aminomethyl-7-carbaguanine  (system)
   Genes: BP1049

41. (5-Glutamyl)-peptide:amino-acid 5-glutamyltransferase (R03867), EC 2.3.2.2
   Amino acid + Leukotriene C4 <-> 5-L-Glutamyl amino acid + Leukotriene D4  (system)
   Genes: BP0252 or BP2693 or BP3052 or BP3107

42. (R)-2,3-dihydroxy-3-methylbutanoate:NADP+ oxidoreductase (isomerizing) (R04439), EC 1.1.1.86, 1.1.1.383
   NADP+ + (R)-2,3-Dihydroxy-3-methylbutanoate <-> NADPH + H+ + (S)-2-Acetolactate  (system)
   Genes: BP0791

43. Glycodeoxycholate amidohydrolase (R04486), EC 3.5.1.24
   H2O + Glycodeoxycholate <-> Glycine + Deoxycholic acid  (system)
   Genes: BP0474

44. Taurodeoxycholate amidohydrolase (R04487), EC 3.5.1.24
   H2O + Taurodeoxycholate <-> Taurine + Deoxycholic acid  (system)
   Genes: BP0474

45. rxn03129 (R04547), EC 1.3.99.-
   FAD + 3alpha,7alpha-Dihydroxy-5beta-cholestanoyl-CoA <-> FADH2 + 3alpha,7alpha-Dihydroxy-5beta-cholest-24-enoyl-CoA  (system)
   Genes: BP1445 or BP0634 or BP3191 or BP0310 or BP0625

46. rxn03148 (R04592), EC 1.3.99.-
   FAD + 3alpha,7alpha,12alpha-Trihydroxy-5beta-cholestanoyl-CoA <-> FADH2 + 3alpha,7alpha,12alpha-Trihydroxy-5beta-cholest-24-enoyl-CoA  (system)
   Genes: BP1445 or BP0634 or BP3191 or BP0310 or BP0625

47. ATP:L-selenomethione S-adenosyltransferase (R04771), EC 2.5.1.6
   H2O + ATP + L-Selenomethionine <-> Orthophosphate + Diphosphate + Se-Adenosylselenomethionine  (system)
   Genes: BP3071

48. rxn03282 (R04805), EC 1.1.1.1
   NAD+ + 3alpha,7alpha,26-Trihydroxy-5beta-cholestane <-> NADH + H+ + 3alpha,7alpha-Dihydroxy-5beta-cholestan-26-al  (system)
   Genes: BP2864 or BP0777 or BP3708

49. 3alpha,7alpha-Dihydroxy-5beta-cholestan-26-al:NAD+ oxidoreductase (R04506), EC 1.2.1.3
   H2O + NAD+ + 3alpha,7alpha-Dihydroxy-5beta-cholestan-26-al <-> NADH + H+ + 3alpha,7alpha-Dihydroxy-5beta-cholestanate  (system)
   Genes: BP0465 or BP0207 or BP0919

50. (5-L-glutamyl)-peptide:Se-Methylselenocysteine 5-glutamyltransferase (R04935), EC 2.3.2.2
   (5-L-Glutamyl)-peptide + Se-Methyl-L-selenocysteine <-> Peptide + gamma-Glutamyl-Se-methylselenocysteine  (system)
   Genes: BP0252 or BP2693 or BP3052 or BP3107

51. Se-Adenosylselenohomocysteine hydrolase (R04936), EC 3.3.1.1
   H2O + Se-Adenosyl-L-selenohomocysteine <-> Adenosine + Selenohomocysteine  (system)
   Genes: BP3068

52. rxn03874 (R05595), EC 4.2.1.17
   H2O + Crotonoyl-CoA <-> 3-Hydroxybutanoyl-CoA  (system)
   Genes: BP0627 or BP0635 or BP3706 or BP1782 or BP2093 or BP1446 or BP0029 or BP0417 or BP0662 or BP3844 or BP3304 or BP0145 or BP2063 or BP0309 or BP3305 or BP3848 or BP0534

53. (S)-3-Hydroxybutanoyl-CoA:NADP+ oxidoreductase (R05576), EC 1.1.1.157
   NADP+ + 3-Hydroxybutanoyl-CoA <-> NADPH + H+ + Acetoacetyl-CoA  (system)
   Genes: BP0217

54. 4-(phosphonooxy)threonine:NAD oxidoreductase (R05837), EC 1.1.1.262
   NAD+ + O-Phospho-4-hydroxy-L-threonine <-> NADH + CO2 + H+ + 3-Amino-2-oxopropyl phosphate  (system)
   Genes: BP2789 or BP1813

55. GTP:GTP guanylyltransferase (R08057), EC 2.7.7.65
   2 GTP <-> 2 Diphosphate + 3',5'-Cyclic diGMP  (system)
   Genes: BP3507 or BP1441

56. 2-dehydro-L-idonate:NADP+ 5-oxidoreductase (R08878), EC 1.1.1.274, 1.1.1.346
   NADP+ + 2-Dehydro-L-idonate <-> NADPH + H+ + 2,5-Didehydro-D-gluconate  (system)
   Genes: BP0900 or BP1609

57. acyl-ACP:sn-glycerol-3-phosphate 1-O-acyltransferase (R09380), EC 2.3.1.15
   sn-Glycerol 3-phosphate + Acyl-[acyl-carrier protein] <-> Acyl-carrier protein + 1-Acyl-sn-glycerol 3-phosphate  (system)
   Genes: BP2444 or BP1718

58. CTP,CTP,ATP:tRNA cytidylyl,cytidylyl,adenylyltransferase (R09382), EC 2.7.7.72
   ATP + 2 CTP + tRNA precursor <-> 3 Diphosphate + tRNA with a 3' CCA end  (system)
   Genes: BP3059 or BP0239

59. ATP:tRNA adenylyltransferase (R09386), EC 2.7.7.72
   ATP + tRNA with a 3' CC end <-> Diphosphate + tRNA with a 3' CCA end  (system)
   Genes: BP3059 or BP0239

60. CTP:tRNA cytidylyltransferase (R09383), EC 2.7.7.72
   CTP + tRNA precursor <-> Diphosphate + tRNA with a 3' cytidine  (system)
   Genes: BP3059 or BP0239

61. CTP:tRNA cytidylyltransferase (R09384), EC 2.7.7.72
   CTP + tRNA with a 3' cytidine <-> Diphosphate + tRNA with a 3' CC end  (system)
   Genes: BP3059 or BP0239

62. L-lysine:[tRNA(Ile2)]-cytidine34 ligase (AMP-forming) (R09597), EC 6.3.4.19
   ATP + L-Lysine + [tRNA(Ile2)]-cytidine34 <-> H2O + Diphosphate + AMP + [tRNA(Ile2)]-lysidine34  (system)
   Genes: BP1912

63. CMP-3-deoxy-D-manno-oct-2-ulosonate:(KDO)2-lipid IVA 3-deoxy-D-manno-oct-2-ulosonate transferase [(2->8) glycosidic bond-forming] (R09763), EC 2.4.99.14
   CMP-3-deoxy-D-manno-octulosonate + Di[3-deoxy-D-manno-octulosonyl]-lipid IV(A) <-> CMP + alpha-Kdo-(2->8)-alpha-Kdo-(2->4)-alpha-Kdo-(2->6)-lipid IVA  (system)
   Genes: BP0095

64. D-glycero-D-manno-heptose 7-phosphate aldose-ketose-isomerase (R09768), EC 5.3.1.28
   Sedoheptulose 7-phosphate <-> D-glycero-D-manno-Heptose 7-phosphate  (system)
   Genes: BP0388

65. 4-amino-4-deoxy-alpha-L-arabinopyranosyl ditrans,octacis-undecaprenyl phosphate:lipid IVA 4-amino-4-deoxy-beta-L-arabinopyranosyltransferase (R09773), EC 2.4.2.43
   2,3,2'3'-Tetrakis(3-hydroxytetradecanoyl)-D-glucosaminyl-1,6-beta-D-glucosamine 1,4'-bisphosphate + Undecaprenyl phosphate alpha-L-Ara4N <-> di-trans,poly-cis-Undecaprenyl phosphate + Lipid IIA  (system)
   Genes: BP0398

66. UDP-N-acetyl-D-glucosamine:undecaprenyl-phosphate N-acetyl-D-glucosamine phosphotransferase (R08856), EC 2.7.8.33
   UDP-N-acetyl-alpha-D-glucosamine + di-trans,poly-cis-Undecaprenyl phosphate <-> UMP + N-Acetyl-D-glucosaminyldiphosphoundecaprenol  (system)
   Genes: BP3151

67. 4-amino-4-deoxy-alpha-L-arabinopyranosyl ditrans,octacis-undecaprenyl phosphate:KDO2-lipid IVA 4-amino-4-deoxy-beta-L-arabinopyranosyltransferase (R09774), EC 2.4.2.43
   Di[3-deoxy-D-manno-octulosonyl]-lipid IV(A) + Undecaprenyl phosphate alpha-L-Ara4N <-> di-trans,poly-cis-Undecaprenyl phosphate + alpha-Kdo-(2->4)-alpha-Kdo-(2->6)-[4-P-L-Ara4N]-lipid IVA  (system)
   Genes: BP0398

68. 4-amino-4-deoxy-alpha-L-arabinopyranosyl ditrans,octacis-undecaprenyl phosphate:KDO2-lipid A 4-amino-4-deoxy-alpha-L-arabinopyranosyltransferase (R09781), EC 2.4.2.43
   Di[3-deoxy-D-manno-octulosonyl]-lipid A + Undecaprenyl phosphate alpha-L-Ara4N <-> di-trans,poly-cis-Undecaprenyl phosphate + alpha-Kdo-(2->4)-alpha-Kdo-(2->6)-[4-P-L-Ara4N]-lipid A  (system)
   Genes: BP0398

69. glutaryl-CoA:electron-transfer flavoprotein 2,3-oxidoreductase (R10074), EC 1.3.8.6
   Glutaryl-CoA + Electron-transferring flavoprotein <-> Glutaconyl-1-CoA + Reduced electron-transferring flavoprotein  (system)
   Genes: BP1537

70. geranylgeranyl-diphosphate:geranylgeranyl-diphosphate geranylgeranyltransferase (15-cis-phytoene forming) (R10177), EC 2.5.1.32
   2 Geranylgeranyl diphosphate <-> 2 Diphosphate + 15-cis-Phytoene  (system)
   Genes: BP1219 or BP1220

71. UDP-N-acetyl-alpha-D-galactosamine:N,N'-diacetyl-alpha-D-bacillosaminyl-diphospho-tritrans,heptacis-undecaprenol 3-alpha-N-acetyl-D-galactosaminyltransferase (R10188), EC 2.4.1.290
   UDP-N-acetyl-D-galactosamine + N,N'-Diacetyl-alpha-D-bacillosaminyldiphospho-tritrans,heptacis-undecaprenol <-> UDP + N-Acetyl-D-galactosaminyl-alpha-(1->3)-N,N'-diacetyl-alpha-D-bacillosaminyldiphospho-tritrans,heptacis-undecaprenol  (system)
   Genes: BP3143

72. tRNA(adenine34) aminohydrolase (R10223), EC 3.5.4.33
   H2O + tRNA adenine <-> Ammonia + tRNA hypoxanthine  (system)
   Genes: BP1700

73. ATP:L-threonyl,bicarbonate adenylyltransferase (R10463), EC 2.7.7.87
   ATP + H+ + L-Threonine + HCO3- <-> H2O + Diphosphate + L-Threonylcarbamoyladenylate  (system)
   Genes: BP1528

74. L-threonylcarbamoyladenylate:adenine in tRNA N6-L-threonylcarbamoyltransferase (R10648), EC 2.3.1.234
   tRNA adenine + L-Threonylcarbamoyladenylate <-> AMP + N6-L-Threonylcarbamoyladenine in tRNA  (system)
   Genes: BP1716

75. succinyl-CoA:(R)-citramalate CoA-transferase (R10640), EC 2.8.3.20
   Succinyl-CoA + (R)-2-Methylmalate <-> Succinate + (3R)-Citramalyl-CoA  (system)
   Genes: BP2559 or BP1779 or BP0438 or BP1353 or BP0143 or BP0416 or BP3849 or BP0253 or BP3709 or BP3841 or BP0642

76. succinyl-CoA:(R)-malate CoA-transferase (R10641), EC 2.8.3.20
   Succinyl-CoA + (R)-Malate <-> Succinate + (R)-Malyl-CoA  (system)
   Genes: BP2559 or BP1779 or BP0438 or BP1353 or BP0143 or BP0416 or BP3849 or BP0253 or BP3709 or BP3841 or BP0642

77. 4-Trimethylammoniobutanoyl-CoA:L-carnitine CoA-transferase (R10644), EC 2.8.3.21
   L-Carnitine + 4-Trimethylammoniobutanoyl-CoA <-> 4-Trimethylammoniobutanoate + L-Carnitinyl-CoA  (system)
   Genes: BP1353

78. (E)-4-(trimethylammonio)but-2-enoyl-CoA:L-carnitine CoA-transferase (R10643), EC 2.8.3.21
   L-Carnitine + (E)-4-(Trimethylammonio)but-2-enoyl-CoA <-> (E)-4-(Trimethylammonio)but-2-enoate + L-Carnitinyl-CoA  (system)
   Genes: BP1353

79. L-carnitinyl-CoA hydro-lyase [(E)-4-(trimethylammonio)but-2-enoyl-CoA-forming] (R10675), EC 4.2.1.149
   L-Carnitinyl-CoA <-> H2O + (E)-4-(Trimethylammonio)but-2-enoyl-CoA  (system)
   Genes: BP0627 or BP3198 or BP3706 or BP0662 or BP3844 or BP3848

80. 5'-triphospho-[mRNA] diphosphatase (R10816), EC 3.6.1.-
   H2O + 5'-Triphospho-[mRNA] <-> Diphosphate + 5'-Phospho-[mRNA]  (system)
   Genes: BP3349

81. ATP:HCO3- phosphotransferase (R10948), EC 6.3.5.5
   ATP + HCO3- <-> ADP + Carboxyphosphate  (system)
   Genes: BP1453 or BP1452

82. R10949, EC 6.3.5.5
   Ammonia + Carboxyphosphate <-> Orthophosphate + Carbamate  (system)
   Genes: BP1453 or BP1452

83. NADH phosphohydrolase (R11104), EC 3.6.1.22
   H2O + NADH <-> AMP + NMNH  (system)
   Genes: BP3711

84. nucleoside-3',5'-bisphosphate 3'-phosphohydrolase (R11188), EC 3.1.3.97
   H2O + Nucleoside 3',5'-bisphosphate <-> Orthophosphate + Nucleoside 5'-phosphate  (system)
   Genes: BP1116

85. 1-palmitoyl-2-acyl-sn-glycero-3-phosphocholine:lipid A in lipopolysaccharide palmitoyltransferase (R11223), EC 2.3.1.251
   Palmitoylphosphatidylcholine + Hexa-acyl lipid A in lipopolysaccharide <-> 2-Acyl-sn-glycero-3-phosphocholine + Hepta-acyl lipid A in lipopolysaccharide  (system)
   Genes: BP3006

86. dimethylallyl-phosphate:FMNH2 prenyltransferase (R11225), EC 2.5.1.129
   Reduced FMN + Dimethylallyl phosphate <-> Orthophosphate + Prenylated FMNH2  (system)
   Genes: BP0681

87. CTP:8-amino-3,8-dideoxy-D-manno-octulosonate cytidylyltransferase (R11396), EC 2.7.7.90
   CTP + 8-Amino-3,8-dideoxy-D-manno-octulosonate <-> Diphosphate + CMP-8-amino-3,8-dideoxy-beta-D-manno-octulosonate  (system)
   Genes: BP2768

88. L-leucyl-tRNA(Leu):[protein] N-terminal L-glutamate leucyltransferase (R11547), EC 2.3.2.29
   L-Leucyl-tRNA + L-Glutamyl-protein <-> tRNA(Leu) + L-Leucyl-L-glutamyl-protein  (system)
   Genes: BP3443

89. L-leucyl-tRNA(Leu):[protein] N-terminal L-aspartate leucyltransferase (R11548), EC 2.3.2.29
   L-Leucyl-tRNA + L-Aspartyl-protein <-> tRNA(Leu) + L-Leucyl-L-aspartyl-protein  (system)
   Genes: BP3443

90. Ferrocytochrome-c:oxygen oxidoreductase (R00081), EC 1.7.2.1, 1.9.3.1
   Oxygen + 4 H+ + 4 Ferrocytochrome c <-> 2 H2O + 4 Ferricytochrome c  (system)
   Genes: BP3743 or BP2932 or BP2730 or BP3744 or BP3740

91. nitrite:(acceptor) oxidoreductase (R01106), EC 1.7.99.4
   H2O + Nitrite + 2 Ferricytochrome c <-> 2 H+ + 2 Ferrocytochrome c + Nitrate  (system)
   Genes: BP1472

92. L-glutamate:ferredoxin oxidoreductase (deaminating) (R10086), EC 1.4.7.1
   H2O + L-Glutamate + 2 Oxidized ferredoxin <-> Ammonia + 2-Oxoglutarate + 2 H+ + 2 Reduced ferredoxin  (system)
   Genes: BP3753

93. (2S,3S)-3-methylphenylalanine:2-oxoglutarate aminotransferase (R10845), EC 2.6.1.57, 2.6.1.107
   2-Oxoglutarate + (2S,3S)-3-Methylphenylalanine <-> L-Glutamate + (3S)-2-Oxo-3-phenylbutanoate  (system)
   Genes: BP1795 or BP2858

Genes: BP3743, BP2932, BP2730, BP3744, BP3740, BP2120, BP3425, BP1116, BP1348, BP1861, BP3560, BP1841, BP1472, BP0229, BP1163, BP3215, BP1002, BP2774, BP1126, BP0995, BP0618, BP1729, BP0629, BP0628, BP0993, BP1121, BP2291, BP1150, BP2441, BP2554, BP2854, BP0772, BP1128, BP2094, BP2841, BP1785, BP1672, BP1668, BP0859, BP1222, BP2454, BP0219, BP1132, BP3419, BP0843, BP0844, BP0845, BP0846, BP0847, BP0848, BP0852, BP1691, BP0853, BP0854, BP1207, BP0465, BP0207, BP0919, BP0109, BP0789, BP0467, BP0784, BP3453, BP0773, BP1538, BP0860, BP1860, BP1535, BP0790, BP2280, BP0958, BP1049, BP0252, BP2693, BP3052, BP3107, BP0487, BP0130, BP2039, BP3713, BP0722, BP2875, BP0246, BP0449, BP0889, BP2996, BP1910, BP3591, BP0791, BP0474, BP1445, BP0634, BP3191, BP0310, BP0625, BP3071, BP2864, BP0777, BP3708, BP3528, BP3068, BP0217, BP0627, BP0635, BP3706, BP1782, BP2093, BP1446, BP0029, BP0417, BP0662, BP3844, BP3304, BP0145, BP2063, BP0309, BP3305, BP3848, BP0534, BP2789, BP1813, BP3507, BP1441, BP2893, BP3151, BP0900, BP1609, BP2444, BP1718, BP3059, BP0239, BP2933, BP2729, BP1818, BP3009, BP2210, BP1912, BP0161, BP0095, BP0388, BP0398, BP1537, BP3753, BP1219, BP1220, BP3143, BP1700, BP1528, BP2559, BP1779, BP0438, BP1353, BP0143, BP0416, BP3849, BP0253, BP3709, BP3841, BP0642, BP1041, BP1716, BP0545, BP3695, BP3847, BP3198, BP0679, BP1762, BP3349, BP1795, BP2858, BP1453, BP1452, BP3711, BP3006, BP0681, BP2768, BP1799, BP1842, BP3443